AGORA2 Escherichia coli KTE77: Pyruvate metabolism
Organism: Escherichia coli KTE77
32 reactions and 64 genes.

- (3S)-citramalyl-CoA(5-) ⇌ Water + itaconyl-CoA(5-) in the cytosol. L-Citramalyl-CoA hydro-lyase, encoded by A1UQ_RS01505.
- Aminoacetaldehyde + Water + Nicotinamide adenine dinucleotide ⇌ Glycine + 2 proton + Nicotinamide adenine dinucleotide - reduced in the cytosol. aldehyde dehydrogenase (aminoacetaldehyde, nad[c]) (EC 1.2.1.3), encoded by WP_000153502.1 or WP_000183980.1. MetaNetX MNXR27865.
- (R)-Acetoin ⇌ (S)-Acetoin in the cytosol. (R)-Acetoin racemase, encoded by A1UQ_RS10085 or A1UQ_RS03015 or WP_000816280.1 or WP_001062776.1.
- Carbon dioxide + Nicotinamide adenine dinucleotide - reduced + Succinyl-CoA → 2-Oxoglutarate + Coenzyme A + Nicotinamide adenine dinucleotide in the cytosol. 2-Oxogluterate synthase (EC 1.2.4.2, 1.8.1.4, 2.3.1.61), encoded by A1UQ_RS16540 or A1UQ_RS16535. MetaNetX MNXR595.
- D-Glyceraldehyde + proton + Nicotinamide adenine dinucleotide - reduced ⇌ Glycerol + Nicotinamide adenine dinucleotide in the cytosol. alcohol dehydrogenase (glycerol) (EC 1.1.1.1), encoded by A1UQ_RS02025 or A1UQ_RS12825 or WP_000741518.1 or A1UQ_RS20600 or WP_001058802.1 or A1UQ_RS18255 or A1UQ_RS13840. MetaNetX MNXR68334.
- Water + (S)-lactaldehyde + Nicotinamide adenine dinucleotide → 2 proton + L-lactate + Nicotinamide adenine dinucleotide - reduced in the cytosol. Lactaldehyde Dehydrogenase (EC 1.2.1.22), encoded by A1UQ_RS02030 or A1UQ_RS13135. Rhea 14280; KEGG R01446; MetaNetX MNXR101018.
- L-lactate → Acetaldehyde + Formate in the cytosol. S lactate acetaldehyde lyase formate forming, encoded by A1UQ_RS20115.
- Acetaldehyde + Coenzyme A + Nicotinamide adenine dinucleotide ⇌ Acetyl-CoA + proton + Nicotinamide adenine dinucleotide - reduced in the cytosol. acetaldehyde dehydrogenase (acetylating) (EC 1.2.1.10), encoded by A1UQ_RS13840 or A1UQ_RS07640 or WP_000044314.1. MetaNetX MNXR353.
- Acetyl-CoA + Carboxybiotin-carboxyl-carrier protein → Holocarboxylase (biotin covalent bound to Lys residue of apoC) + Malonyl-CoA in the cytosol. Acetyl-CoA:carbon-dioxide ligase (ADP-forming) (EC 6.4.1.2), encoded by A1UQ_RS19125 and A1UQ_RS08195. MetaNetX MNXR48676.
- Acetyl-CoA + Carbon dioxide + Reduced ferredoxin ⇌ Coenzyme A + Oxidized ferredoxin + proton + Pyruvate in the cytosol. Pyruvate-flavodoxin oxidoreductase (EC 1.2.7.-) (EC 1.2.7.1), encoded by A1UQ_RS13305. MetaNetX MNXR84837.
- Propanal + Pyruvate ⇌ 4-Hydroxy-2-oxohexanoate in the cytosol. 4-hydroxy-2-oxohexanoate pyruvate-lyase (propanal-forming), encoded by A1UQ_RS18130 or WP_001013499.1.
- D-lactate + Nicotinamide adenine dinucleotide ⇌ proton + Nicotinamide adenine dinucleotide - reduced + Pyruvate in the cytosol. D-Lactate Dehydrogenase (EC 1.1.1.28), encoded by (A1UQ_RS09105 or A1UQ_RS13290) or (A1UQ_RS09105 or A1UQ_RS13290). Rhea 16372; KEGG R00704; MetaNetX MNXR101037.
- Coenzyme A + Pyruvate → Acetyl-CoA + Formate in the cytosol. pyruvate formate lyase (EC 2.3.1.54), encoded by (A1UQ_RS04325 or A1UQ_RS00280 or A1UQ_RS15765 or A1UQ_RS24080) or (A1UQ_RS00275 or A1UQ_RS15370 or A1UQ_RS15760). MetaNetX MNXR4175.
- Acetyl-CoA + hydrogenphosphate ⇌ Acetyl phosphate + Coenzyme A in the cytosol. phosphotransacetylase (EC 2.3.1.8), encoded by A1UQ_RS08290 or WP_000086722.1. MetaNetX MNXR4502.
- Acetate + ATP ⇌ Acetyl phosphate + ADP in the cytosol. acetate kinase (EC 2.7.2.1), encoded by (A1UQ_RS04320 or A1UQ_RS08295 or WP_000095707.1) or (WP_001295545.1 or A1UQ_RS04320). MetaNetX MNXR390.
- Acetyl phosphate + Water → Acetate + proton + hydrogenphosphate in the cytosol. acylphosphatase (2) (EC 3.6.1.7), encoded by A1UQ_RS15040. MetaNetX MNXR461.
- Acetate + Diphosphate → Acetyl phosphate + hydrogenphosphate in the cytosol. Pyrophosphate:acetate phosphotransferase, encoded by A1UQ_RS17355 or WP_001564501.1 or A1UQ_RS18265. MetaNetX MNXR8294.
- Formate + proton → Carbon dioxide + Hydrogen in the cytosol. Formate-hydrogen lyase (EC 1.2.1.2, 1.12.1.2), no gene assigned. MetaNetX MNXR68996.
- Water + Pyruvate + Ubiquinone-8 → Acetate + Carbon dioxide + Ubiquinol-8 in the cytosol. pyruvate oxidase (EC 1.2.2.2), encoded by A1UQ_RS15525. MetaNetX MNXR55841.
- 2 Ferricytochrome c + L-lactate → 2 Ferrocytochrome C + 2 proton + Pyruvate in the cytosol. L-Lactate dehydrogenase, irreversible, encoded by A1UQ_RS01940.
- L-lactate + Ubiquinone-8 → Pyruvate + Ubiquinol-8 in the cytosol. L-Lactate dehydrogenase (ubiquinone) (EC 1.1.2.3), encoded by A1UQ_RS01940. MetaNetX MNXR55668.
- L-lactate + Menaquinone 8 → Menaquinol 8 + Pyruvate in the cytosol. L-Lactate dehydrogenase (menaquinone) (EC 1.1.2.3), encoded by A1UQ_RS01940. MetaNetX MNXR69304.
- glycolaldehyde + proton + Nicotinamide adenine dinucleotide - reduced ⇌ 1,2-Ethanediol + Nicotinamide adenine dinucleotide in the cytosol. Lactaldehyde reductase (glycolaldehyde), encoded by WP_000013588.1 or A1UQ_RS05930. MetaNetX MNXR14888.
- L-malate + Nicotinamide adenine dinucleotide phosphate → Carbon dioxide + Nicotinamide adenine dinucleotide phosphate - reduced + Pyruvate in the cytosol. Malic Enzyme (NADP) (EC 1.1.1.40), encoded by A1UQ_RS07600 or WP_000342644.1. Rhea 18256; KEGG R00216; MetaNetX MNXR101443.
- glycerone + Phosphoenolpyruvate → Dihydroxyacetone phosphate + Pyruvate in the cytosol. Dihydroxyacetone phosphotransferase (EC 2.7.1.121), encoded by A1UQ_RS14050 or A1UQ_RS14050 or A1UQ_RS14050 or A1UQ_RS14045 or A1UQ_RS14050 or A1UQ_RS14040. MetaNetX MNXR1539.
- Dihydroxyacetone phosphate → methylglyoxal + hydrogenphosphate in the cytosol. Methylglyoxal Synthase (EC 4.2.3.3), encoded by WP_000424181.1 or A1UQ_RS15065. Rhea 17940; KEGG R01016; MetaNetX MNXR101551.
- Reduced glutathione + methylglyoxal → (R)-S-lactoylglutathionate(1-) in the cytosol. Lactoylglutathione Lyase (EC 4.4.1.5), encoded by WP_001564690.1 or A1UQ_RS11815. Rhea 19072; KEGG R02530; MetaNetX MNXR100355.
- Water + (R)-S-lactoylglutathionate(1-) → Reduced glutathione + proton + D-lactate in the cytosol. Hydroxyacylglutathione Hydrolase (EC 3.1.2.6), encoded by WP_001052715.1 or A1UQ_RS19005. Rhea 25248; KEGG R01736; MetaNetX MNXR100353.
- 2 Ferricytochrome c + D-lactate → 2 Ferrocytochrome C + 2 proton + Pyruvate in the cytosol. D-Lactate dehydrogenase irreversible (EC 1.1.2.4, 1.1.2.5), encoded by A1UQ_RS13290 or A1UQ_RS09105. MetaNetX MNXR68632.
- D-lactate + Ubiquinone-8 → Pyruvate + Ubiquinol-8 in the cytosol. D-lactate dehydrogenase (EC 1.1.2.4), encoded by A1UQ_RS13290 or A1UQ_RS09105. MetaNetX MNXR69308.
- Carbon dioxide + Water + Phosphoenolpyruvate → proton + Oxaloacetate + hydrogenphosphate in the cytosol. phosphoenolpyruvate carboxylase (EC 4.1.1.31), encoded by WP_001005586.1 or A1UQ_RS00255.
- Oxaloacetate + Diphosphate → Carbon dioxide + Phosphoenolpyruvate + hydrogenphosphate in the cytosol. Pyrophosphate:oxaloacetate carboxy-lyase (transphosphorylating), encoded by A1UQ_RS05310 or WP_000122080.1. MetaNetX MNXR6073.